One subsystem of Skeletal Muscle ['T3(81416)'] (ACabbia/tissueModels-distance), a genome-scale metabolic model of an organism or community that the file does not name: 5 reactions and 7 genes.
The model file names no subsystems; reactions are grouped by the subsystem or pathway that their identifiers have in BiGG, VMH, KEGG or MetaCyc, so a group may be only a fragment of its pathway.

reaction | equation | compartment | EC | gene rule | PMID
adenosine kinase, mitochondrial | adenosine + ATP(4-) -> ADP(3-) + AMP(2-) + proton | mitochondrion | 2.7.1.20, 2.7.1.74 | - | -
adenylate kinase, mitochondrial | AMP(2-) + ATP(4-) <-> 2 ADP(3-) | mitochondrion | 2.7.4.3 | HGNC:362 or HGNC:363 | -
deoxyadenosine kinase | ATP(4-) + 2'-deoxyadenosine -> ADP(3-) + dAMP(2-) + proton | cytoplasm | 2.7.1.145, 2.7.1.74, 2.7.1.76 | - | -
nucleoside-diphosphate kinase (ATP:IDP) | ATP(4-) + IDP(3-) <-> ADP(3-) + ITP(3-) | cytoplasm | 2.7.4.6 | HGNC:20461 or HGNC:20567 or (HGNC:7849 and HGNC:7850) or HGNC:7851 | -
nucleoside-diphosphate kinase (ATP:dUDP), nuclear | ATP(4-) + dUDP(3-) <-> ADP(3-) + dUTP | nucleus | 2.7.4.6 | HGNC:7849 and HGNC:7850 | -

Genes: HGNC:362, HGNC:363, HGNC:7849, HGNC:7850, HGNC:20461, HGNC:20567, HGNC:7851

Subsystem: Purine metabolism